Other Amino Acid Metabolism in Mycobacterium tuberculosis H37Rv
Subsystem of iNJ661 (opencobra/m_model_collection), a genome-scale metabolic model of Mycobacterium tuberculosis H37Rv. It holds 5 reactions and 4 genes.
The model file names no subsystems; reactions are grouped by the subsystem or pathway that their identifiers have in BiGG, VMH, KEGG or MetaCyc, so a group may be only a fragment of its pathway.

reaction | equation | compartment | EC | gene rule | PMID
amidase | H2O + acetamide → Acetate + Ammonium | cytosol | 3.5.1.4 | amiA2 [Rv2363] | -
choline dehydrogenase | Nicotinamide adenine dinucleotide + Choline → H+ + Nicotinamide adenine dinucleotide - reduced + Betaine aldehyde | cytosol | 1.1.1, 1.1.1.1 | - | -
D-Alanine Oxidase | H2O + D-Alanine + O2 → Pyruvate + Ammonium + Hydrogen peroxide | cytosol | 1.4.3.19, 1.4.3.3 | aao [Rv1905c] | -
g-glutamyltransferase | Reduced glutathione + L-Alanine → Cys-Gly + 5-L-Glutamyl-L-alanine | cytosol | 2.3.2.2 | ggtA [Rv0773c] and ggtB [Rv2394] | -
NH4OH dissociation | Ammonium hydroxide + H+ ⇌ H2O + Ammonium | cytosol | - | - | -